# Degradation of aromatic compounds - Salmonella enterica subsp. enterica serovar Paratyphi B
KEGG pathway spq01220
Organism: Salmonella enterica subsp. enterica serovar Paratyphi B (Prokaryotes > Bacteria > Enterobacteria > Salmonella)
The steps and any description are KEGG's general ones. This genome's genes are matched to them by orthology.
Class: Pathway map

Microorganisms are known to be capable of degrading diverse chemical substances including man-made chemicals in the environment that are mostly aromatic compounds. This diagram illustrates combination patterns of reaction modules for biodegradation of aromatic compounds, consisting of three main types of ring dihydroxylation modules, followed by meta- or ortho-cleavage modules, together with an optional preprocessing module for converting methyl group to carboxyl group on the aromatic ring.

## Homoprotocatechuate degradation, homoprotocatechuate => 2-oxohept-3-enedioate (module M00533, complete in this genome)
1) 3,4-Dihydroxyphenylacetate => 2-Hydroxy-5-carboxymethylmuconate semialdehyde. 3,4-Dihydroxyphenylacetate + Oxygen <=> 2-Hydroxy-5-carboxymethylmuconate semialdehyde (R03303, EC 1.13.11.15). Catalysed by 3,4-dihydroxyphenylacetate 2,3-dioxygenase: SPAB_02450.
2) 2-Hydroxy-5-carboxymethylmuconate semialdehyde => 5-Carboxymethyl-2-hydroxymuconate. 2-Hydroxy-5-carboxymethylmuconate semialdehyde + NAD+ + H2O <=> 5-Carboxymethyl-2-hydroxymuconate + NADH + H+ (R04418, EC 1.2.1.60). Catalysed by 5-carboxymethyl-2-hydroxymuconic-semialdehyde dehydrogenase: SPAB_02451.
3) 5-Carboxymethyl-2-hydroxymuconate <=> 5-Carboxy-2-oxohept-3-enedioate (R04379, EC 5.3.3.10). Catalysed by 5-carboxymethyl-2-hydroxymuconate isomerase: SPAB_02449.
4) 5-Carboxy-2-oxohept-3-enedioate => 2-Hydroxyhepta-2,4-dienedioate. 5-Carboxy-2-oxohept-3-enedioate <=> 2-Hydroxyhepta-2,4-dienedioate + CO2 (R04380, EC 4.1.1.68). Catalysed by 5-oxopent-3-ene-1,2,5-tricarboxylate decarboxylase / 2-hydroxyhepta-2,4-diene-1,7-dioate isomerase: SPAB_02452.
5) 2-Hydroxyhepta-2,4-dienedioate => 2-Oxohept-3-enedioate. 2-Oxohept-3-enedioate <=> 2-Hydroxyhepta-2,4-dienedioate (R04134, EC 5.3.3.-). Catalysed by 5-oxopent-3-ene-1,2,5-tricarboxylate decarboxylase / 2-hydroxyhepta-2,4-diene-1,7-dioate isomerase: SPAB_02452.

## Further reactions
* Acetaldehyde => Acetyl-CoA. Acetaldehyde + CoA + NAD+ <=> Acetyl-CoA + NADH + H+ (R00228, EC 1.2.1.10). Catalysed by acetaldehyde dehydrogenase / alcohol dehydrogenase: SPAB_01493, SPAB_02687.
* Phenol => 4-Hydroxybenzoate. 4-Hydroxybenzoate <=> Phenol + CO2 (R01238, EC 4.1.1.61). Catalysed by vanillate/4-hydroxybenzoate decarboxylase subunit C: SPAB_03634; flavin prenyltransferase: SPAB_00615, SPAB_03633; vanillate/4-hydroxybenzoate decarboxylase subunit D: SPAB_03635.
* 4-Hydroxyphenylacetate => 3,4-Dihydroxyphenylacetate. 4-Hydroxyphenylacetate + Oxygen + NADH + H+ <=> 3,4-Dihydroxyphenylacetate + NAD+ + H2O (R02698, EC 1.14.14.9). Catalysed by 4-hydroxyphenylacetate 3-monooxygenase: SPAB_02454; flavin reductase (NADH): SPAB_02455.
* 1-Hydroxymethylnaphthalene => 1-Naphthaldehyde. 1-Hydroxymethylnaphthalene + NAD+ <=> 1-Naphthaldehyde + NADH + H+ (R06917, EC 1.1.1.1). Catalysed by alcohol dehydrogenase: SPAB_05010; S-(hydroxymethyl)glutathione dehydrogenase / alcohol dehydrogenase: SPAB_01652; acetaldehyde dehydrogenase / alcohol dehydrogenase: SPAB_01493, SPAB_02687; alcohol dehydrogenase, propanol-preferring: SPAB_01731.
* (2-Naphthyl)methanol => 2-Naphthaldehyde. (2-Naphthyl)methanol + NAD+ <=> 2-Naphthaldehyde + NADH + H+ (R06927, EC 1.1.1.1). Catalysed by alcohol dehydrogenase: SPAB_05010; S-(hydroxymethyl)glutathione dehydrogenase / alcohol dehydrogenase: SPAB_01652; acetaldehyde dehydrogenase / alcohol dehydrogenase: SPAB_01493, SPAB_02687; alcohol dehydrogenase, propanol-preferring: SPAB_01731.

## Modules complete in this genome
* Homoprotocatechuate degradation, homoprotocatechuate => 2-oxohept-3-enedioate (M00533)
